Cardiolipin Biosynthesis CL(20:4(5Z,8Z,11Z,14Z)/20:2(11Z,14Z)/22:6(4Z,7Z,10Z,13Z,16Z,19Z)/20:4(5Z,8Z,11Z,14Z)) (SMP0247167)

Organism: Homo sapiens
Category: Metabolite Pathway / Metabolic

Reactions among these elements
1. Dihydroxyacetone phosphate + NADH => Glycerol 3-phosphate + NAD; catalysed by Glycerol-3-phosphate dehydrogenase [NAD(+)], cytoplasmic (GPD1)
2. Arachidonyl-CoA + Glycerol 3-phosphate => Coenzyme A + LysoPA(20:4(5Z,8Z,11Z,14Z)/0:0); catalysed by Glycerol-3-phosphate acyltransferase (GPAM)
3. LysoPA(20:4(5Z,8Z,11Z,14Z)/0:0) + Eicosadienoyl-CoA => PA(20:4(5Z,8Z,11Z,14Z)/20:2(11Z,14Z)) + Coenzyme A; catalysed by 1-Acyl-sn-glycerol-3-phosphate acyltransferase epsilon (AGPAT5)
4. Cytidine triphosphate + PA(20:4(5Z,8Z,11Z,14Z)/20:2(11Z,14Z)) => Pyrophosphate + CDP-DG(20:4(5Z,8Z,11Z,14Z)/20:2(11Z,14Z)); catalysed by Phosphatidate cytidylyltransferase 2 (CDS2)
5. CDP-DG(20:4(5Z,8Z,11Z,14Z)/20:2(11Z,14Z)) + Glycerol 3-phosphate => PGP(20:4(5Z,8Z,11Z,14Z)/20:2(11Z,14Z)) + Cytidine monophosphate; catalysed by CDP-diacylglycerol--glycerol-3-phosphate 3-phosphatidyltransferase, mitochondrial (PGS1)

Proteins
Glycerol-3-phosphate dehydrogenase [NAD(+)], cytoplasmic (GPD1, P21695); 1-Acyl-sn-glycerol-3-phosphate acyltransferase epsilon (AGPAT5, Q9NUQ2); Phosphatidate cytidylyltransferase 2 (CDS2, O95674); CDP-diacylglycerol--glycerol-3-phosphate 3-phosphatidyltransferase, mitochondrial (PGS1, Q32NB8); Phosphatidylglycerophosphatase and protein-tyrosine phosphatase 1 (PTPMT1, Q8WUK0); Cardiolipin synthase (CRLS1, Q9UJA2); Glycerol-3-phosphate acyltransferase

Genes in the diagram
GPAM

Metabolites
Arachidonyl-CoA; CDP-DG(20:4(5Z,8Z,11Z,14Z)/20:2(11Z,14Z)); CDP-DG(22:6(4Z,7Z,10Z,13Z,16Z,19Z)/20:4(5Z,8Z,11Z,14Z)); Coenzyme A; Cytidine monophosphate; Cytidine triphosphate; Dihydroxyacetone phosphate; Eicosadienoyl-CoA; Glycerol 3-phosphate; Hydrogen Ion; LysoPA(20:4(5Z,8Z,11Z,14Z)/0:0); NAD; NADH; PA(20:4(5Z,8Z,11Z,14Z)/20:2(11Z,14Z)); PG(16:0/16:0); PGP(20:4(5Z,8Z,11Z,14Z)/20:2(11Z,14Z)); Phosphate; Pyrophosphate; Water

Summary
Cardiolipin (CL) is an important component of the inner mitochondrial membrane where it constitutes about 20% of the total lipid composition. It is essential for the optimal function of numerous enzymes that are involved in mitochondrial energy metabolism (Wikipedia). Cardiolipin biosynthesis occurs mainly in the mitochondria, but there also exists an alternative synthesis route for CDP-diacylglycerol that takes place in the endoplasmic reticulum. This second route may supplement this pathway. All membrane-localized enzymes are coloured dark green in the image. First, dihydroxyacetone phosphate (or glycerone phosphate) from glycolysis is used by the cytosolic enzyme glycerol-3-phosphate dehydrogenase [NAD(+)] to synthesize sn-glycerol 3-phosphate. Second, the mitochondrial outer membrane enzyme glycerol-3-phosphate acyltransferase esterifies an acyl-group to the sn-1 position of sn-glycerol 3-phosphate to form 1-acyl-sn-glycerol 3-phosphate (lysophosphatidic acid or LPA). Third, the enzyme 1-acyl-sn-glycerol-3-phosphate acyltransferase converts LPA into phosphatidic acid (PA or 1,2-diacyl-sn-glycerol 3-phosphate) by esterifying an acyl-group to the sn-2 position of the glycerol backbone. PA is then transferred to the inner mitochondrial membrane to continue cardiolipin synthesis. Fourth, magnesium-dependent phosphatidate cytidylyltransferase catalyzes the conversion of PA into CDP-diacylglycerol. Fifth, CDP-diacylglycerol--glycerol-3-phosphate 3-phosphatidyltransferase synthesizes phosphatidylglycerophosphate (PGP). Sixth, phosphatidylglycerophosphatase and protein-tyrosine phosphatase dephosphorylates PGP to form phosphatidylglycerol (PG). Last, cardiolipin synthase catalyzes the synthesis of cardiolipin by transferring a phosphatidyl group from a second CDP-diacylglycerol to PG. It requires a divalent metal cation cofactor.

References
PMID 16678169, PMID 21173190, PMID 22409430, PMID 18238778, PMID 24549054, PMID 7772607, PMID 14702039, PMID 17974005